MCF7_ecModel (SysBioChalmers/EnzymeConstrained_humanModels): Reactions with no subsystem (part 3 of 32)
Organism: Homo sapiens
8118 reactions and 1753 genes.

- 0.0455373 prot_O43463 [extracellular] + pmet_HMR_6976 [cytosol] -> N6,N6-dimethyl-L-lysine [cytosol] + SAH [cytosol]. (No4), encoded by SUV39H1.
- 0.0455373 prot_O43463 [extracellular] + pmet_HMR_6977 [cytosol] -> N6,N6,N6-trimethyl-L-lysine [cytosol] + SAH [cytosol]. (No4), encoded by SUV39H1.
- -> prot_O43488 in the extracellular. prot_O43488_exchange, encoded by AKR7A2.
- pmet_HMR_8497 [cytosol] + 1.55183e-06 prot_O43488 [extracellular] -> hydroxyacetone [cytosol] + NADP+ [cytosol]. (No1), encoded by AKR7A2.
- 1.55183e-06 prot_O43488 [extracellular] + pmet_HMR_8500 [cytosol] -> NADP+ [cytosol] + propane-1,2-diol [cytosol]. (No1), encoded by AKR7A2.
- 1.55183e-06 prot_O43488 [extracellular] + pmet_HMR_8509 [cytosol] -> NADP+ [cytosol] + propane-1,2-diol [cytosol]. (No1), encoded by AKR7A2.
- -> prot_O43520 in the extracellular. prot_O43520_exchange, encoded by ATP8B1.
- pmet_HMR_6916 [mitochondria] + 2.17865e-06 prot_O43520 [extracellular] -> ATP [mitochondria] + 4 H+ [mitochondria] + H2O [mitochondria]. (No25), encoded by ATP8B1.
- -> prot_O43529 in the extracellular. prot_O43529_exchange, encoded by CHST10.
- pmet_HMR_6829 [cytosol] + 0.000534188 prot_O43529 [extracellular] -> 3,3-diiodo-L-thyronine-4-O-sulfate [cytosol] + PAP [cytosol]. (No3), encoded by CHST10.
- -> prot_O43570 in the extracellular. prot_O43570_exchange, encoded by CA12.
- pmet_HMR_3955 [cytosol] + 6.61376e-11 prot_O43570 [extracellular] -> H+ [cytosol] + HCO3- [cytosol]. (No1), encoded by CA12.
- 6.61376e-11 prot_O43570 [extracellular] + pmet_HMR_0190 [cytosol] -> ADP [cytosol] + lauric acid [extracellular] + Pi [cytosol]. (No1), encoded by CA12.
- -> prot_O43674 in the extracellular. prot_O43674_exchange, encoded by NDUFB5.
- pmet_HMR_6921 [mitochondria] + 2.37417e-07 prot_O43674 [extracellular] -> 4 H+ [cytosol] + NAD+ [mitochondria] + ubiquinol [mitochondria]. (No16), encoded by NDUFB5.
- -> prot_O43676 in the extracellular. prot_O43676_exchange, encoded by NDUFB3.
- pmet_HMR_6921 [mitochondria] + 2.37417e-07 prot_O43676 [extracellular] -> 4 H+ [cytosol] + NAD+ [mitochondria] + ubiquinol [mitochondria]. (No11), encoded by NDUFB3.
- -> prot_O43677 in the extracellular. prot_O43677_exchange, encoded by NDUFC1.
- pmet_HMR_6921 [mitochondria] + 2.37417e-07 prot_O43677 [extracellular] -> 4 H+ [cytosol] + NAD+ [mitochondria] + ubiquinol [mitochondria]. (No7), encoded by NDUFC1.
- -> prot_O43683 in the extracellular. prot_O43683_exchange, encoded by BUB1.
- pmet_HMR_9577 [cytosol] + 1.73611 prot_O43683 [extracellular] -> ADP [cytosol] + phosphoprotein [cytosol]. (No233), encoded by BUB1.
- -> prot_O43688 in the extracellular. prot_O43688_exchange, encoded by PLPP2.
- pmet_HMR_0746 [cytosol] + 7.84683e-07 prot_O43688 [extracellular] -> Pi [cytosol] + sphinganine [cytosol]. (No5), encoded by PLPP2.
- 7.84683e-07 prot_O43688 [extracellular] + pmet_HMR_0767 [cytosol] -> ceramide pool [cytosol] + Pi [cytosol]. (No7), encoded by PLPP2.
- 7.84683e-07 prot_O43688 [extracellular] + pmet_HMR_0775 [cytosol] -> Pi [cytosol] + sphingosine [cytosol]. (No5), encoded by PLPP2.
- 7.84683e-07 prot_O43688 [extracellular] + pmet_HMR_0596 [cytosol] -> 1,2-diacylglycerol-LD-TAG pool [cytosol] + Pi [cytosol]. (No7), encoded by PLPP2.
- 7.84683e-07 prot_O43688 [extracellular] + pmet_HMR_0597 [cytosol] -> 1,2-diacylglycerol-LD-PC pool [cytosol] + Pi [cytosol]. (No7), encoded by PLPP2.
- 7.84683e-07 prot_O43688 [extracellular] + pmet_HMR_0598 [cytosol] -> 1,2-diacylglycerol-LD-PE pool [cytosol] + Pi [cytosol]. (No7), encoded by PLPP2.
- 7.84683e-07 prot_O43688 [extracellular] + pmet_HMR_0599 [cytosol] -> 1,2-diacylglycerol-LD-PS pool [cytosol] + Pi [cytosol]. (No7), encoded by PLPP2.
- 7.84683e-07 prot_O43688 [extracellular] + pmet_HMR_0601 [cytosol] -> 1,2-diacylglycerol-LD-SM pool [cytosol] + Pi [cytosol]. (No7), encoded by PLPP2.
- 7.84683e-07 prot_O43688 [extracellular] + pmet_HMR_7598 [cytosol] -> 1-alkyl-2-acylglycerol [cytosol] + Pi [cytosol]. (No7), encoded by PLPP2.
- -> prot_O43708 in the extracellular. prot_O43708_exchange, encoded by GSTZ1.
- -> prot_O43741 in the extracellular. prot_O43741_exchange, encoded by PRKAB2.
- pmet_HMR_9577 [cytosol] + 2.13675e-06 prot_O43741 [extracellular] -> ADP [cytosol] + phosphoprotein [cytosol]. (No137), encoded by PRKAB2.
- -> prot_O43747 in the extracellular. prot_O43747_exchange, encoded by AP1G1.
- pmet_HMR_0190 [cytosol] + 6.61376e-11 prot_O43747 [extracellular] -> ADP [cytosol] + lauric acid [extracellular] + Pi [cytosol]. (No4), encoded by AP1G1.
- -> prot_O43776 in the extracellular. prot_O43776_exchange, encoded by NARS1.
- pmet_HMR_5133 [cytosol] + 2.75028e-05 prot_O43776 [extracellular] -> AMP [cytosol] + L-asparaginyl-tRNA(asn) [cytosol] + PPi [cytosol]. (No1), encoded by NARS1.
- -> prot_O43820 in the extracellular. prot_O43820_exchange, encoded by HYAL3.
- pmet_HMR_0158 [mitochondria] + 2.09657e-06 prot_O43820 [extracellular] -> butyryl-CoA [cytosol] + L-carnitine [mitochondria]. (No14), encoded by HYAL3.
- 2.09657e-06 prot_O43820 [extracellular] + pmet_HMR_0158_REV [cytosol] -> butyryl-CoA [mitochondria] + L-carnitine [cytosol]. (reversible) (No14), encoded by HYAL3.
- -> prot_O43822 in the extracellular. prot_O43822_exchange, encoded by CFAP410.
- pmet_HMR_4379 [cytosol] + 7.78089e-07 prot_O43822 [extracellular] -> ADP [cytosol] + fructose-1,6-bisphosphate [cytosol]. (No4), encoded by CFAP410.
- 7.78089e-07 prot_O43822 [extracellular] + pmet_HMR_4301 [cytosol] -> fructose-1,6-bisphosphate [cytosol] + UDP [cytosol]. (No4), encoded by CFAP410.
- -> prot_O43837 in the extracellular. prot_O43837_exchange, encoded by IDH3B.
- pmet_HMR_3957 [mitochondria] + 9.25926e-06 prot_O43837 [extracellular] -> AKG [mitochondria] + CO2 [mitochondria] + H+ [mitochondria] + NADH [mitochondria]. (No2), encoded by IDH3B.
- -> prot_O43861 in the extracellular. prot_O43861_exchange, encoded by ATP9B.
- pmet_HMR_6916 [mitochondria] + 2.17865e-06 prot_O43861 [extracellular] -> ATP [mitochondria] + 4 H+ [mitochondria] + H2O [mitochondria]. (No112), encoded by ATP9B.
- -> prot_O43865 in the extracellular. prot_O43865_exchange, encoded by AHCYL1.
- pmet_HMR_3877 [cytosol] + 4.16708e-08 prot_O43865 [extracellular] -> adenosine [cytosol] + homocysteine [cytosol]. (No3), encoded by AHCYL1.
- -> prot_O43920 in the extracellular. prot_O43920_exchange, encoded by NDUFS5.
- pmet_HMR_6921 [mitochondria] + 2.37417e-07 prot_O43920 [extracellular] -> 4 H+ [cytosol] + NAD+ [mitochondria] + ubiquinol [mitochondria]. (No28), encoded by NDUFS5.
- -> prot_O43924 in the extracellular. prot_O43924_exchange, encoded by PDE6D.
- pmet_HMR_4014 [cytosol] + 4.14594e-05 prot_O43924 [extracellular] -> AMP [cytosol]. (No8), encoded by PDE6D.
- 0.000126263 prot_O43924 [extracellular] + pmet_HMR_4048 [cytosol] -> GMP [cytosol]. (No8), encoded by PDE6D.
- -> prot_O60229 in the extracellular. prot_O60229_exchange, encoded by KALRN.
- pmet_HMR_9577 [cytosol] + 1.73611 prot_O60229 [extracellular] -> ADP [cytosol] + phosphoprotein [cytosol]. (No200), encoded by KALRN.
- -> prot_O60231 in the extracellular. prot_O60231_exchange, encoded by DHX16.
- pmet_HMR_6916 [mitochondria] + 1.25125e-05 prot_O60231 [extracellular] -> ATP [mitochondria] + 4 H+ [mitochondria] + H2O [mitochondria]. (No142), encoded by DHX16.
- -> prot_O60243 in the extracellular. prot_O60243_exchange, encoded by HS6ST1.
- pmet_HMR_6829 [cytosol] + 0.000534188 prot_O60243 [extracellular] -> 3,3-diiodo-L-thyronine-4-O-sulfate [cytosol] + PAP [cytosol]. (No5), encoded by HS6ST1.
- -> prot_O60266 in the extracellular. prot_O60266_exchange, encoded by ADCY3.
- pmet_HMR_4000 [cytosol] + 8.16993e-06 prot_O60266 [extracellular] -> cAMP [cytosol] + PPi [cytosol]. (No1), encoded by ADCY3.
- 8.16993e-06 prot_O60266 [extracellular] + pmet_HMR_4022 [cytosol] -> cGMP [cytosol] + PPi [cytosol]. (No1), encoded by ADCY3.
- -> prot_O60285 in the extracellular. prot_O60285_exchange, encoded by NUAK1.
- pmet_HMR_9577 [cytosol] + 1.73611 prot_O60285 [extracellular] -> ADP [cytosol] + phosphoprotein [cytosol]. (No42), encoded by NUAK1.
- -> prot_O60307 in the extracellular. prot_O60307_exchange, encoded by MAST3.
- pmet_HMR_9577 [cytosol] + 1.73611 prot_O60307 [extracellular] -> ADP [cytosol] + phosphoprotein [cytosol]. (No61), encoded by MAST3.
- -> prot_O60331 in the extracellular. prot_O60331_exchange, encoded by PIP5K1C.
- pmet_HMR_6551 [cytosol] + 0.000601055 prot_O60331 [extracellular] -> ADP [cytosol] + phosphatidylinositol-4,5-bisphosphate [cytosol]. (No3), encoded by PIP5K1C.
- 0.000601055 prot_O60331 [extracellular] + pmet_HMR_6579 [cytosol] -> 1-phosphatidyl-1D-myo-inositol-5-phosphate [cytosol] + ADP [cytosol]. (No3), encoded by PIP5K1C.
- 0.000601055 prot_O60331 [extracellular] + pmet_HMR_6581 [endoplasmic reticulum] -> 1-phosphatidyl-1D-myo-inositol-5-phosphate [endoplasmic reticulum] + ADP [endoplasmic reticulum]. (No3), encoded by PIP5K1C.
- 0.000601055 prot_O60331 [extracellular] + pmet_HMR_6592 [cytosol] -> ADP [cytosol] + phosphatidylinositol-3,4,5-trisphosphate [cytosol]. (No3), encoded by PIP5K1C.
- 0.000601055 prot_O60331 [extracellular] + pmet_HMR_6595 [cytosol] -> ADP [cytosol] + phosphatidylinositol-3,4,5-trisphosphate [cytosol]. (No3), encoded by PIP5K1C.
- 0.000601055 prot_O60331 [extracellular] + pmet_HMR_8813 [cytosol] -> 1-phosphatidyl-1D-myo-inositol-3,4-bisphosphate [cytosol] + ADP [cytosol]. (No3), encoded by PIP5K1C.
- 0.000601055 prot_O60331 [extracellular] + pmet_HMR_8815 [cytosol] -> ADP [cytosol] + phosphatidylinositol-3,5-bisphosphate [cytosol]. (No3), encoded by PIP5K1C.
- -> prot_O60346 in the extracellular. prot_O60346_exchange, encoded by PHLPP1.
- pmet_HMR_9578 [cytosol] + 1.63399e-06 prot_O60346 [extracellular] -> [protein] [cytosol] + Pi [cytosol]. (No8), encoded by PHLPP1.
- -> prot_O60427 in the extracellular. prot_O60427_exchange, encoded by FADS1.
- pmet_HMR_2359 [cytosol] + 0.000793651 prot_O60427 [extracellular] -> (6Z,9Z)-octadecadienoyl-CoA [cytosol] + 2 H2O [cytosol] + NADP+ [cytosol]. (No2), encoded by FADS1.
- 0.000793651 prot_O60427 [extracellular] + pmet_HMR_2365 [cytosol] -> (5Z,8Z,11Z)-eicosatrienoyl-CoA [cytosol] + 2 H2O [cytosol] + NADP+ [cytosol]. (No2), encoded by FADS1.
- 0.000793651 prot_O60427 [extracellular] + pmet_HMR_2472 [cytosol] -> (6Z,9Z,12Z,15Z)-octadecatetraenoyl-CoA [cytosol] + 2 H2O [cytosol] + NADP+ [cytosol]. (No2), encoded by FADS1.
- 0.000793651 prot_O60427 [extracellular] + pmet_HMR_2484 [cytosol] -> (5Z,8Z,11Z,14Z,17Z)-eicosapentaenoyl-CoA [cytosol] + 2 H2O [cytosol] + NADP+ [cytosol]. (No2), encoded by FADS1.
- 0.000793651 prot_O60427 [extracellular] + pmet_HMR_2505 [cytosol] -> (6Z,9Z,12Z,15Z,18Z,21Z)-tetracosahexaenoyl-CoA [cytosol] + 2 H2O [cytosol] + NAD+ [cytosol]. (No2), encoded by FADS1.
- 0.000793651 prot_O60427 [extracellular] + pmet_HMR_2368 [cytosol] -> gamma-linolenoyl-CoA [cytosol] + 2 H2O [cytosol] + NADP+ [cytosol]. (No2), encoded by FADS1.
- 0.000793651 prot_O60427 [extracellular] + pmet_HMR_2380 [cytosol] -> arachidonyl-CoA [cytosol] + 2 H2O [cytosol] + NADP+ [cytosol]. (No2), encoded by FADS1.
- 0.000793651 prot_O60427 [extracellular] + pmet_HMR_0030 [cytosol] -> activation-ppara [nucleus]. (No12), encoded by FADS1.
- -> prot_O60503 in the extracellular. prot_O60503_exchange, encoded by ADCY9.
- pmet_HMR_4000 [cytosol] + 8.16993e-06 prot_O60503 [extracellular] -> cAMP [cytosol] + PPi [cytosol]. (No3), encoded by ADCY9.
- 8.16993e-06 prot_O60503 [extracellular] + pmet_HMR_4022 [cytosol] -> cGMP [cytosol] + PPi [cytosol]. (No3), encoded by ADCY9.
- -> prot_O60512 in the extracellular. prot_O60512_exchange, encoded by B4GALT3.
- pmet_HMR_0926 [cytosol] + 5.46162e-08 prot_O60512 [extracellular] -> LacCer pool [cytosol] + UDP [cytosol]. (No18), encoded by B4GALT3.
- -> prot_O60513 in the extracellular. prot_O60513_exchange, encoded by B4GALT4.
- pmet_HMR_0926 [cytosol] + 7.71605e-05 prot_O60513 [extracellular] -> LacCer pool [cytosol] + UDP [cytosol]. (No11), encoded by B4GALT4.
- -> prot_O60566 in the extracellular. prot_O60566_exchange, encoded by BUB1B.
- pmet_HMR_9577 [cytosol] + 1.73611 prot_O60566 [extracellular] -> ADP [cytosol] + phosphoprotein [cytosol]. (No194), encoded by BUB1B.
- -> prot_O60658 in the extracellular. prot_O60658_exchange, encoded by PDE8A.
- pmet_HMR_4014 [cytosol] + 4.14594e-05 prot_O60658 [extracellular] -> AMP [cytosol]. (No1), encoded by PDE8A.
- 0.000233427 prot_O60658 [extracellular] + pmet_HMR_4048 [cytosol] -> GMP [cytosol]. (No1), encoded by PDE8A.
- -> prot_O60671 in the extracellular. prot_O60671_exchange, encoded by RAD1.
- pmet_HMR_7163 [cytosol] + 0.00106428 prot_O60671 [extracellular] -> 0.3 dAMP [cytosol] + 0.2 dCMP [cytosol] + 0.2 dGMP [cytosol] + 0.3 dTMP [cytosol]. (No1), encoded by RAD1.
- 0.00106428 prot_O60671 [extracellular] + pmet_HMR_7164 [cytosol] -> 0.18 AMP [cytosol] + 0.3 CMP [cytosol] + 0.34 GMP [cytosol] + 0.18 UMP [cytosol]. (No1), encoded by RAD1.
- -> prot_O60673 in the extracellular. prot_O60673_exchange, encoded by REV3L.
- pmet_HMR_7160 [cytosol] + 0.00677507 prot_O60673 [extracellular] -> DNA [cytosol] + PPi [cytosol]. (No1), encoded by REV3L.
- -> prot_O60674 in the extracellular. prot_O60674_exchange, encoded by JAK2.
- pmet_HMR_7617 [cytosol] + 5.05051e-06 prot_O60674 [extracellular] -> tyrosine-phosphate [cytosol] + ADP [cytosol]. (No15), encoded by JAK2.
- -> prot_O60701 in the extracellular. prot_O60701_exchange, encoded by UGDH.
- -> prot_O60733 in the extracellular. prot_O60733_exchange, encoded by PLA2G6.
- pmet_HMR_0643 [cytosol] + 1.32749e-08 prot_O60733 [extracellular] -> 1-acyl-PE pool [cytosol] + fatty acid-LD-PE pool [cytosol]. (No5), encoded by PLA2G6.
- 1.32749e-08 prot_O60733 [extracellular] + pmet_HMR_7603 [cytosol] -> 1-(1-alkenyl)-sn-glycero-3-phosphoethanolamine [cytosol] + fatty acid-LD-TG2 pool [cytosol]. (No5), encoded by PLA2G6.
- 1.32749e-08 prot_O60733 [extracellular] + pmet_HMR_7615 [cytosol] -> 1-organyl-2-lyso-sn-glycero-3-phosphocholine [cytosol] + fatty acid-LD-TG2 pool [cytosol]. (No5), encoded by PLA2G6.
- -> prot_O60825 in the extracellular. prot_O60825_exchange, encoded by PFKFB2.
- pmet_HMR_4297 [cytosol] + 0.00198413 prot_O60825 [extracellular] -> ADP [cytosol] + fructose-2,6-bisphosphate [cytosol]. (No2), encoded by PFKFB2.
- 0.000621427 prot_O60825 [extracellular] + pmet_HMR_4706 [cytosol] -> fructose-6-phosphate [cytosol] + Pi [cytosol]. (No4), encoded by PFKFB2.
- -> prot_O60906 in the extracellular. prot_O60906_exchange, encoded by SMPD2.
- pmet_HMR_0795 [cytosol] + 6.19302e-07 prot_O60906 [extracellular] -> ceramide pool [cytosol] + phosphocholine [cytosol]. (No1), encoded by SMPD2.
- 6.19302e-07 prot_O60906 [extracellular] + pmet_HMR_8246 [cytosol] -> phosphocholine [cytosol] + sphingosine [cytosol]. (No1), encoded by SMPD2.
- -> prot_O60909 in the extracellular. prot_O60909_exchange, encoded by B4GALT2.
- pmet_HMR_0926 [cytosol] + 5.46162e-08 prot_O60909 [extracellular] -> LacCer pool [cytosol] + UDP [cytosol]. (No9), encoded by B4GALT2.
- -> prot_O75038 in the extracellular. prot_O75038_exchange, encoded by PLCH2.
- pmet_HMR_6559 [cytosol] + 3.20513e-07 prot_O75038 [extracellular] -> 1,2-diacylglycerol-LD-TAG pool [cytosol] + D-myo-inositol-1,4,5-trisphosphate [cytosol]. (No5), encoded by PLCH2.
- 3.20513e-07 prot_O75038 [extracellular] + pmet_HMR_8822 [cytosol] -> 1,2-diacylglycerol-LD-TAG pool [cytosol] + 1D-myo-inositol-1,4-bisphosphate [cytosol]. (No5), encoded by PLCH2.
- 3.20513e-07 prot_O75038 [extracellular] + pmet_HMR_8832 [cytosol] -> 1,2-diacylglycerol-LD-TAG pool [cytosol] + inositol-1-phosphate [cytosol]. (No5), encoded by PLCH2.
- -> prot_O75061 in the extracellular. prot_O75061_exchange, encoded by DNAJC6.
- pmet_HMR_7618 [cytosol] + 1.07666e-06 prot_O75061 [extracellular] -> L-tyrosine [cytosol] + Pi [cytosol]. (No23), encoded by DNAJC6.
- -> prot_O75063 in the extracellular. prot_O75063_exchange, encoded by FAM20B.
- pmet_HMR_4182 [cytosol] + 8.68056e-05 prot_O75063 [extracellular] -> CMP [cytosol] + GDP [cytosol]. (No1), encoded by FAM20B.
- -> prot_O75110 in the extracellular. prot_O75110_exchange, encoded by ATP9A.
- pmet_HMR_6916 [mitochondria] + 2.17865e-06 prot_O75110 [extracellular] -> ATP [mitochondria] + 4 H+ [mitochondria] + H2O [mitochondria]. (No9), encoded by ATP9A.
- -> prot_O75116 in the extracellular. prot_O75116_exchange, encoded by ROCK2.
- pmet_HMR_9577 [cytosol] + 1.73611 prot_O75116 [extracellular] -> ADP [cytosol] + phosphoprotein [cytosol]. (No146), encoded by ROCK2.
- -> prot_O75185 in the extracellular. prot_O75185_exchange, encoded by ATP2C2.
- pmet_HMR_6916 [mitochondria] + 1.86428e-06 prot_O75185 [extracellular] -> ATP [mitochondria] + 4 H+ [mitochondria] + H2O [mitochondria]. (No12), encoded by ATP2C2.
- -> prot_O75191 in the extracellular. prot_O75191_exchange, encoded by XYLB.
- -> prot_O75192 in the extracellular. prot_O75192_exchange, encoded by PEX11A.
- pmet_HMR_0030 [cytosol] + 6.61376e-11 prot_O75192 [extracellular] -> activation-ppara [nucleus]. (No16), encoded by PEX11A.
- -> prot_O75223 in the extracellular. prot_O75223_exchange, encoded by GGCT.
- pmet_HMR_4708 [cytosol] + 1.51791e-05 prot_O75223 [extracellular] -> 5-oxoproline [cytosol] + cysteine [cytosol]. (No1), encoded by GGCT.
- 1.51791e-05 prot_O75223 [extracellular] + pmet_HMR_8770 [extracellular] -> 5-oxoproline [cytosol] + alanine [cytosol]. (No1), encoded by GGCT.
- -> prot_O75251 in the extracellular. prot_O75251_exchange, encoded by NDUFS7.
- pmet_HMR_6921 [mitochondria] + 2.37417e-07 prot_O75251 [extracellular] -> 4 H+ [cytosol] + NAD+ [mitochondria] + ubiquinol [mitochondria]. (No10), encoded by NDUFS7.
- -> prot_O75306 in the extracellular. prot_O75306_exchange, encoded by NDUFS2.
- pmet_HMR_6921 [mitochondria] + 2.37417e-07 prot_O75306 [extracellular] -> 4 H+ [cytosol] + NAD+ [mitochondria] + ubiquinol [mitochondria]. (No22), encoded by NDUFS2.
- -> prot_O75319 in the extracellular. prot_O75319_exchange, encoded by DUSP11.
- pmet_HMR_7618 [cytosol] + 2.86074e-07 prot_O75319 [extracellular] -> L-tyrosine [cytosol] + Pi [cytosol]. (No36), encoded by DUSP11.
- 2.86074e-07 prot_O75319 [extracellular] + pmet_HMR_6545 [cytosol] -> 1-phosphatidyl-1D-myo-inositol-3-phosphate [cytosol] + Pi [cytosol]. (No13), encoded by DUSP11.
- 2.86074e-07 prot_O75319 [extracellular] + pmet_HMR_6547 [cytosol] -> PI pool [cytosol] + Pi [cytosol]. (No13), encoded by DUSP11.
- 2.86074e-07 prot_O75319 [extracellular] + pmet_HMR_6557 [cytosol] -> 1-phosphatidyl-1D-myo-inositol-3,4-bisphosphate [cytosol] + Pi [cytosol]. (No13), encoded by DUSP11.
- 2.86074e-07 prot_O75319 [extracellular] + pmet_HMR_6591 [cytosol] -> 1-phosphatidyl-1D-myo-inositol-5-phosphate [cytosol] + Pi [cytosol]. (No13), encoded by DUSP11.
- 2.86074e-07 prot_O75319 [extracellular] + pmet_HMR_9578 [cytosol] -> [protein] [cytosol] + Pi [cytosol]. (No38), encoded by DUSP11.
- -> prot_O75348 in the extracellular. prot_O75348_exchange, encoded by ATP6V1G1.
- pmet_HMR_6916 [mitochondria] + 1.16713e-06 prot_O75348 [extracellular] -> ATP [mitochondria] + 4 H+ [mitochondria] + H2O [mitochondria]. (No81), encoded by ATP6V1G1.
- -> prot_O75354 in the extracellular. prot_O75354_exchange, encoded by ENTPD6.
- pmet_HMR_3998 [cytosol] + 1.16713e-06 prot_O75354 [extracellular] -> AMP [cytosol] + Pi [cytosol]. (No7), encoded by ENTPD6.
- 1.16713e-06 prot_O75354 + pmet_HMR_4134 -> GMP + Pi in the extracellular. (No7), encoded by ENTPD6.
- 1.16713e-06 prot_O75354 [extracellular] + pmet_HMR_4059 [endoplasmic reticulum] -> Pi [endoplasmic reticulum] + UMP [endoplasmic reticulum]. (No7), encoded by ENTPD6.
- 1.16713e-06 prot_O75354 + pmet_HMR_4060 -> Pi + UMP in the extracellular. (No7), encoded by ENTPD6.
- 1.16713e-06 prot_O75354 + pmet_HMR_4136 -> GDP + Pi in the extracellular. (No17), encoded by ENTPD6.
- 1.16713e-06 prot_O75354 + pmet_HMR_4342 -> IMP + Pi in the extracellular. (No7), encoded by ENTPD6.
- 1.16713e-06 prot_O75354 + pmet_HMR_8474 -> AMP + 2 Pi in the extracellular. (No7), encoded by ENTPD6.
- -> prot_O75356 in the extracellular. prot_O75356_exchange, encoded by ENTPD5.
- pmet_HMR_3998 [cytosol] + 1.16713e-06 prot_O75356 [extracellular] -> AMP [cytosol] + Pi [cytosol]. (No4), encoded by ENTPD5.
- 7.25268e-08 prot_O75356 + pmet_HMR_4134 -> GMP + Pi in the extracellular. (No4), encoded by ENTPD5.
- 7.25268e-08 prot_O75356 [extracellular] + pmet_HMR_4059 [endoplasmic reticulum] -> Pi [endoplasmic reticulum] + UMP [endoplasmic reticulum]. (No4), encoded by ENTPD5.
- 7.25268e-08 prot_O75356 + pmet_HMR_4060 -> Pi + UMP in the extracellular. (No4), encoded by ENTPD5.
- 7.25268e-08 prot_O75356 + pmet_HMR_4136 -> GDP + Pi in the extracellular. (No14), encoded by ENTPD5.
- 7.25268e-08 prot_O75356 + pmet_HMR_4342 -> IMP + Pi in the extracellular. (No4), encoded by ENTPD5.
- 7.25268e-08 prot_O75356 + pmet_HMR_8474 -> AMP + 2 Pi in the extracellular. (No4), encoded by ENTPD5.
- -> prot_O75365 in the extracellular. prot_O75365_exchange, encoded by PTP4A3.
- pmet_HMR_7618 [cytosol] + 1.07666e-06 prot_O75365 [extracellular] -> L-tyrosine [cytosol] + Pi [cytosol]. (No53), encoded by PTP4A2.
- -> prot_O75380 in the extracellular. prot_O75380_exchange, encoded by NDUFS6.
- pmet_HMR_6921 [mitochondria] + 2.37417e-07 prot_O75380 [extracellular] -> 4 H+ [cytosol] + NAD+ [mitochondria] + ubiquinol [mitochondria]. (No19), encoded by NDUFS6.
- -> prot_O75385 in the extracellular. prot_O75385_exchange, encoded by ULK1.
- pmet_HMR_9577 [cytosol] + 1.73611 prot_O75385 [extracellular] -> ADP [cytosol] + phosphoprotein [cytosol]. (No248), encoded by ULK1.
- -> prot_O75390 in the extracellular. prot_O75390_exchange, encoded by CS.
- -> prot_O75414 in the extracellular. prot_O75414_exchange, encoded by NME6.
- pmet_HMR_4016 [cytosol] + 5.62303e-06 prot_O75414 [extracellular] -> ATP [cytosol] + GDP [cytosol]. (No4), encoded by NME6.
- 5.62303e-06 prot_O75414 [extracellular] + pmet_HMR_4018 [mitochondria] -> ATP [mitochondria] + GDP [mitochondria]. (No4), encoded by NME6.
- 1.98413e-07 prot_O75414 [extracellular] + pmet_HMR_4044 [cytosol] -> ATP [cytosol] + dADP [cytosol]. (No4), encoded by NME6.
- 1.98413e-07 prot_O75414 [extracellular] + pmet_HMR_4291 [cytosol] -> ATP [cytosol] + IDP [cytosol]. (No4), encoded by NME6.
- 1.98413e-07 prot_O75414 [extracellular] + pmet_HMR_4420 [mitochondria] -> ATP [mitochondria] + dADP [mitochondria]. (No4), encoded by NME6.
- 1.98413e-07 prot_O75414 [extracellular] + pmet_HMR_4570 [cytosol] -> ATP [cytosol] + dGDP [cytosol]. (No4), encoded by NME6.
- 1.98413e-07 prot_O75414 [extracellular] + pmet_HMR_4572 [mitochondria] -> ATP [mitochondria] + dGDP [mitochondria]. (No4), encoded by NME6.
- 1.98413e-07 prot_O75414 [extracellular] + pmet_HMR_4006 [cytosol] -> ATP [cytosol] + UDP [cytosol]. (No4), encoded by NME6.
- 1.213e-06 prot_O75414 [extracellular] + pmet_HMR_4028 [cytosol] -> ATP [cytosol] + CDP [cytosol]. (No4), encoded by NME6.
- 1.213e-06 prot_O75414 [extracellular] + pmet_HMR_4030 [mitochondria] -> ATP [mitochondria] + CDP [mitochondria]. (No4), encoded by NME6.
- 1.98413e-07 prot_O75414 [extracellular] + pmet_HMR_4670 [cytosol] -> ATP [cytosol] + dCDP [cytosol]. (No4), encoded by NME6.
- 1.98413e-07 prot_O75414 [extracellular] + pmet_HMR_4673 [cytosol] -> ATP [cytosol] + dUDP [cytosol]. (No4), encoded by NME6.
- 1.05219e-06 prot_O75414 [extracellular] + pmet_HMR_4675 [mitochondria] -> ADP [mitochondria] + dUTP [mitochondria]. (No4), encoded by NME6.
- 1.98413e-07 prot_O75414 [extracellular] + pmet_HMR_6614 [cytosol] -> dATP [cytosol] + dTDP [cytosol]. (No4), encoded by NME6.
- 1.98413e-07 prot_O75414 [extracellular] + pmet_HMR_6615 [mitochondria] -> dATP [mitochondria] + dTDP [mitochondria]. (No4), encoded by NME6.
- 1.98413e-07 prot_O75414 [extracellular] + pmet_HMR_4635 [cytosol] -> ATP [cytosol] + dTDP [cytosol]. (No4), encoded by NME6.
- 1.05219e-06 prot_O75414 [extracellular] + pmet_HMR_4016_REV [cytosol] -> ADP [cytosol] + GTP [cytosol]. (reversible) (No4), encoded by NME6.
- 1.05219e-06 prot_O75414 [extracellular] + pmet_HMR_4018_REV [mitochondria] -> ADP [mitochondria] + GTP [mitochondria]. (reversible) (No4), encoded by NME6.
- 1.05219e-06 prot_O75414 [extracellular] + pmet_HMR_4044_REV [cytosol] -> ADP [cytosol] + dATP [cytosol]. (reversible) (No4), encoded by NME6.
- 1.05219e-06 prot_O75414 [extracellular] + pmet_HMR_4291_REV [cytosol] -> ADP [cytosol] + ITP [cytosol]. (reversible) (No4), encoded by NME6.
- 1.05219e-06 prot_O75414 [extracellular] + pmet_HMR_4570_REV [cytosol] -> ADP [cytosol] + dGTP [cytosol]. (reversible) (No4), encoded by NME6.
- 1.05219e-06 prot_O75414 [extracellular] + pmet_HMR_4006_REV [cytosol] -> ADP [cytosol] + UTP [cytosol]. (reversible) (No4), encoded by NME6.
- 1.05219e-06 prot_O75414 [extracellular] + pmet_HMR_4028_REV [cytosol] -> ADP [cytosol] + CTP [cytosol]. (reversible) (No4), encoded by NME6.
- 1.05219e-06 prot_O75414 [extracellular] + pmet_HMR_4030_REV [mitochondria] -> ADP [mitochondria] + CTP [mitochondria]. (reversible) (No4), encoded by NME6.
- 1.05219e-06 prot_O75414 [extracellular] + pmet_HMR_4670_REV [cytosol] -> ADP [cytosol] + dCTP [cytosol]. (reversible) (No4), encoded by NME6.
- 1.05219e-06 prot_O75414 [extracellular] + pmet_HMR_4673_REV [cytosol] -> ADP [cytosol] + dUTP [cytosol]. (reversible) (No4), encoded by NME6.
- 2.08855e-05 prot_O75414 [extracellular] + pmet_HMR_6614_REV [cytosol] -> dADP [cytosol] + dTTP [cytosol]. (reversible) (No4), encoded by NME6.
- 2.08855e-05 prot_O75414 [extracellular] + pmet_HMR_6615_REV [mitochondria] -> dADP [mitochondria] + dTTP [mitochondria]. (reversible) (No4), encoded by NME6.
- 2.08855e-05 prot_O75414 [extracellular] + pmet_HMR_4635_REV [cytosol] -> ADP [cytosol] + dTTP [cytosol]. (reversible) (No4), encoded by NME6.
- -> prot_O75417 in the extracellular. prot_O75417_exchange, encoded by POLQ.
- pmet_HMR_7160 [cytosol] + 0.00677507 prot_O75417 [extracellular] -> DNA [cytosol] + PPi [cytosol]. (No3), encoded by POLQ.
- -> prot_O75438 in the extracellular. prot_O75438_exchange, encoded by NDUFB1.
- pmet_HMR_6921 [mitochondria] + 2.37417e-07 prot_O75438 [extracellular] -> 4 H+ [cytosol] + NAD+ [mitochondria] + ubiquinol [mitochondria]. (No31), encoded by NDUFB1.
- -> prot_O75449 in the extracellular. prot_O75449_exchange, encoded by KATNA1.
- pmet_HMR_6916 [mitochondria] + 2.13675e-05 prot_O75449 [extracellular] -> ATP [mitochondria] + 4 H+ [mitochondria] + H2O [mitochondria]. (No134), encoded by KATNA1.
- -> prot_O75452 in the extracellular. prot_O75452_exchange, encoded by RDH16.
- pmet_HMR_6638 [cytosol] + 5.44662e-07 prot_O75452 [extracellular] -> 11-cis-retinol [cytosol] + NAD+ [cytosol]. (No3), encoded by RDH16.
- 5.44662e-07 prot_O75452 [extracellular] + pmet_HMR_6644 [cytosol] -> 9-cis-retinol [cytosol] + NAD+ [cytosol]. (No3), encoded by RDH16.
- 1.55183e-06 prot_O75452 [extracellular] + pmet_HMR_8709 [cytosol] -> 11-cis-retinol [cytosol] + NADP+ [cytosol]. (No3), encoded by RDH16.
- 1.52877e-07 prot_O75452 [extracellular] + pmet_HMR_6638_REV [cytosol] -> 11-cis-retinal [cytosol] + H+ [cytosol] + NADH [cytosol]. (reversible) (No3), encoded by RDH16.
- 1.52877e-07 prot_O75452 [extracellular] + pmet_HMR_6644_REV [cytosol] -> 9-cis-retinal [cytosol] + H+ [cytosol] + NADH [cytosol]. (reversible) (No3), encoded by RDH16.
- 1.10668e-06 prot_O75452 [extracellular] + pmet_HMR_8709_REV [cytosol] -> 11-cis-retinal [cytosol] + H+ [cytosol] + NADPH [cytosol]. (reversible) (No3), encoded by RDH16.
- -> prot_O75460 in the extracellular. prot_O75460_exchange, encoded by ERN1.
- pmet_HMR_9577 [cytosol] + 1.73611 prot_O75460 [extracellular] -> ADP [cytosol] + phosphoprotein [cytosol]. (No251), encoded by ERN1.
- -> prot_O75489 in the extracellular. prot_O75489_exchange, encoded by NDUFS3.
- pmet_HMR_6921 [mitochondria] + 2.37417e-07 prot_O75489 [extracellular] -> 4 H+ [cytosol] + NAD+ [mitochondria] + ubiquinol [mitochondria]. (No41), encoded by NDUFS3.
- -> prot_O75509 in the extracellular. prot_O75509_exchange, encoded by TNFRSF21.
- pmet_HMR_0025 [nucleus] + 2.04549e-06 prot_O75509 [extracellular] -> activation-ppara [cytosol]. (No5), encoded by TNFRSF21.
- -> prot_O75521 in the extracellular. prot_O75521_exchange, encoded by ECI2.
- pmet_HMR_3447 [mitochondria] + 1.0175e-05 prot_O75521 [extracellular] -> trans-2-cis,cis,cis-8,11,14-eicosatetraenoyl-CoA [mitochondria]. (No3), encoded by ECI2.
- 1.0175e-05 prot_O75521 [extracellular] + pmet_HMR_3458 [mitochondria] -> trans,cis,cis-2,7,10-hexadecatrienoyl-CoA [mitochondria]. (No2), encoded by ECI2.
- 1.0175e-05 prot_O75521 [extracellular] + pmet_HMR_3462 [peroxisome] -> trans-2-cis,cis,cis-8,11,14-eicosatetraenoyl-CoA [peroxisome]. (No3), encoded by ECI2.
- 1.0175e-05 prot_O75521 [extracellular] + pmet_HMR_3472 [peroxisome] -> trans,cis,cis-2,7,10-hexadecatrienoyl-CoA [peroxisome]. (No3), encoded by ECI2.
- 1.0175e-05 prot_O75521 [extracellular] + pmet_HMR_3355 [peroxisome] -> (3Z)-dodecenoyl-CoA [peroxisome]. (No3), encoded by ECI2.
- 1.0175e-05 prot_O75521 [extracellular] + pmet_HMR_3375 [peroxisome] -> (5Z)-dodecenoyl-CoA [peroxisome]. (No3), encoded by ECI2.
- 1.0175e-05 prot_O75521 [extracellular] + pmet_HMR_3316 [peroxisome] -> H2O2 [peroxisome] + trans,cis-lauro-2,6-dienoyl-CoA [peroxisome]. (No3), encoded by ECI2.
- 1.0175e-05 prot_O75521 [extracellular] + pmet_HMR_3323 [peroxisome] -> trans-3-decenoyl-CoA [peroxisome]. (No3), encoded by ECI2.
- 1.0175e-05 prot_O75521 [extracellular] + pmet_HMR_3272 [mitochondria] -> (5Z)-dodecenoyl-CoA [mitochondria]. (No3), encoded by ECI2.
- 1.0175e-05 prot_O75521 [extracellular] + pmet_HMR_3239 [mitochondria] -> (3Z)-dodecenoyl-CoA [mitochondria]. (No3), encoded by ECI2.
- 1.0175e-05 prot_O75521 [extracellular] + pmet_HMR_3288 [mitochondria] -> FADH2 [mitochondria] + trans,cis-lauro-2,6-dienoyl-CoA [mitochondria]. (No3), encoded by ECI2.
- 1.0175e-05 prot_O75521 [extracellular] + pmet_HMR_3298 [mitochondria] -> trans-3-decenoyl-CoA [mitochondria]. (No2), encoded by ECI2.
- 1.0175e-05 prot_O75521 [extracellular] + pmet_HMR_6433 [mitochondria] -> 9-carboxy-alpha-tocotrienol [mitochondria] + acetyl-CoA [mitochondria] + AMP [mitochondria] + H2O2 [mitochondria] + NADH [mitochondria] + PPi [mitochondria]. (No25), encoded by ECI2.
- 1.0175e-05 prot_O75521 [extracellular] + pmet_HMR_6435 [mitochondria] -> 5-carboxy-alpha-chromanol [mitochondria] + acetyl-CoA [mitochondria] + AMP [mitochondria] + H2O2 [mitochondria] + NADH [mitochondria] + PPi [mitochondria]. (No25), encoded by ECI2.
- 1.0175e-05 prot_O75521 [extracellular] + pmet_HMR_6448 [mitochondria] -> 9-carboxy-gamma-tocotrienol [mitochondria] + acetyl-CoA [mitochondria] + AMP [mitochondria] + H2O2 [mitochondria] + NADH [mitochondria] + PPi [mitochondria]. (No25), encoded by ECI2.
- 1.0175e-05 prot_O75521 [extracellular] + pmet_HMR_6451 [mitochondria] -> 5-carboxy-gamma-chromanol [mitochondria] + acetyl-CoA [mitochondria] + AMP [mitochondria] + H2O2 [mitochondria] + NADH [mitochondria] + PPi [mitochondria]. (No25), encoded by ECI2.
- 1.0175e-05 prot_O75521 [extracellular] + pmet_HMR_3355_REV [peroxisome] -> (2E)-dodecenoyl-CoA [peroxisome]. (reversible) (No3), encoded by ECI2.
- 1.0175e-05 prot_O75521 [extracellular] + pmet_HMR_3375_REV [peroxisome] -> (2E)-dodecenoyl-CoA [peroxisome]. (reversible) (No3), encoded by ECI2.
- 1.0175e-05 prot_O75521 [extracellular] + pmet_HMR_3323_REV [peroxisome] -> (2E)-decenoyl-CoA [peroxisome]. (reversible) (No3), encoded by ECI2.
- 1.0175e-05 prot_O75521 [extracellular] + pmet_HMR_3272_REV [mitochondria] -> (2E)-dodecenoyl-CoA [mitochondria]. (reversible) (No3), encoded by ECI2.
- 1.0175e-05 prot_O75521 [extracellular] + pmet_HMR_3239_REV [mitochondria] -> (2E)-dodecenoyl-CoA [mitochondria]. (reversible) (No3), encoded by ECI2.
- 1.0175e-05 prot_O75521 [extracellular] + pmet_HMR_3298_REV [mitochondria] -> (2E)-decenoyl-CoA [mitochondria]. (reversible) (No2), encoded by ECI2.
- -> prot_O75575 in the extracellular. prot_O75575_exchange, encoded by CRCP.
- pmet_HMR_3813 [cytosol] + 8.05153e-06 prot_O75575 [extracellular] -> argininosuccinate [cytosol]. (No2), encoded by CRCP.
- 8.46883e-05 prot_O75575 [extracellular] + pmet_HMR_3813_REV [cytosol] -> arginine [cytosol] + fumarate [cytosol]. (reversible) (No2), encoded by CRCP.
- -> prot_O75582 in the extracellular. prot_O75582_exchange, encoded by RPS6KA5.
- pmet_HMR_9577 [cytosol] + 1.73611 prot_O75582 [extracellular] -> ADP [cytosol] + phosphoprotein [cytosol]. (No65), encoded by RPS6KA5.
- -> prot_O75608 in the extracellular. prot_O75608_exchange, encoded by LYPLA1.
- pmet_HMR_0645 [cytosol] + 1.59642e-07 prot_O75608 [extracellular] -> fatty acid-LD-PE pool [cytosol] + sn-glycerol-3-PE [cytosol]. (No4), encoded by LYPLA1.
- -> prot_O75643 in the extracellular. prot_O75643_exchange, encoded by SNRNP200.
- pmet_HMR_6916 [mitochondria] + 1.25125e-05 prot_O75643 [extracellular] -> ATP [mitochondria] + 4 H+ [mitochondria] + H2O [mitochondria]. (No90), encoded by SNRNP200.
- -> prot_O75676 in the extracellular. prot_O75676_exchange, encoded by RPS6KA4.
- pmet_HMR_9577 [cytosol] + 1.73611 prot_O75676 [extracellular] -> ADP [cytosol] + phosphoprotein [cytosol]. (No206), encoded by RPS6KA4.
- -> prot_O75688 in the extracellular. prot_O75688_exchange, encoded by PPM1B.
- pmet_HMR_9578 [cytosol] + 1.63399e-06 prot_O75688 [extracellular] -> [protein] [cytosol] + Pi [cytosol]. (No33), encoded by PPM1B.
- -> prot_O75694 in the extracellular. prot_O75694_exchange, encoded by NUP155.
- pmet_HMR_7796 [cytosol] + 7.01459e-10 prot_O75694 [extracellular] -> UTP [nucleus]. (No10), encoded by NUP155.
- 7.01459e-10 prot_O75694 [extracellular] + pmet_HMR_7796_REV [nucleus] -> UTP [cytosol]. (reversible) (No10), encoded by NUP155.
- -> prot_O75716 in the extracellular. prot_O75716_exchange, encoded by STK16.
- pmet_HMR_9577 [cytosol] + 5.05051e-06 prot_O75716 [extracellular] -> ADP [cytosol] + phosphoprotein [cytosol]. (No109), encoded by STK16.
- -> prot_O75795 in the extracellular. prot_O75795_exchange, encoded by UGT2B17.
- pmet_HMR_4766 [endoplasmic reticulum] + 1.93992e-07 prot_O75795 [extracellular] -> bilirubin-bisglucuronoside [endoplasmic reticulum] + 2 UDP [endoplasmic reticulum]. (No2), encoded by UGT2B17.
- 1.93992e-07 prot_O75795 [extracellular] + pmet_HMR_7648 [endoplasmic reticulum] -> estradiol-17beta 3-glucuronide [endoplasmic reticulum] + UDP [endoplasmic reticulum]. (No2), encoded by UGT2B17.
- 1.93992e-07 prot_O75795 [extracellular] + pmet_HMR_6668 [cytosol] -> 4-oxo-9-cis-retinoyl-beta-glucuronide [cytosol] + UDP [cytosol]. (No2), encoded by UGT2B17.
- 1.93992e-07 prot_O75795 [extracellular] + pmet_HMR_6669 [endoplasmic reticulum] -> 4-oxo-9-cis-retinoyl-beta-glucuronide [endoplasmic reticulum] + UDP [endoplasmic reticulum]. (No2), encoded by UGT2B17.
- 1.93992e-07 prot_O75795 [extracellular] + pmet_HMR_6490 [cytosol] -> gamma-CEHC-glucuronide [cytosol] + UDP [cytosol]. (No2), encoded by UGT2B17.
- 1.93992e-07 prot_O75795 [extracellular] + pmet_HMR_6495 [cytosol] -> alpha-CEHC-glucuronide [cytosol] + UDP [cytosol]. (No2), encoded by UGT2B17.
- 1.93992e-07 prot_O75795 [extracellular] + pmet_HMR_6668_REV [cytosol] -> 4-oxo-9-cis-retinoate [cytosol] + UDP-glucuronate [cytosol]. (reversible) (No2), encoded by UGT2B17.
- -> prot_O75828 in the extracellular. prot_O75828_exchange, encoded by CBR3.
- pmet_HMR_1100 [cytosol] + 1.12918e-06 prot_O75828 [extracellular] -> 12-keto-LTB4 [cytosol] + H+ [cytosol] + NADH [cytosol]. (No3), encoded by CBR3.
- 1.55183e-06 prot_O75828 [extracellular] + pmet_HMR_1231 [cytosol] -> 10,11-dihydro-LTB4 [cytosol] + NADP+ [cytosol]. (No3), encoded by CBR3.
- 1.14312e-06 prot_O75828 [extracellular] + pmet_HMR_1244 [cytosol] -> 20-COOH-LTB4 [cytosol] + H+ [cytosol] + NADPH [cytosol]. (No3), encoded by CBR3.
- 1.14312e-06 prot_O75828 [extracellular] + pmet_HMR_1245 [mitochondria] -> 20-COOH-LTB4 [mitochondria] + H+ [mitochondria] + NADPH [mitochondria]. (No3), encoded by CBR3.
- 1.14312e-06 prot_O75828 [extracellular] + pmet_HMR_1327 [cytosol] -> H+ [cytosol] + NADPH [cytosol] + prostaglandin E2 [cytosol]. (No3), encoded by CBR3.
- -> prot_O75845 in the extracellular. prot_O75845_exchange, encoded by SC5D.
- -> prot_O75874 in the extracellular. prot_O75874_exchange, encoded by IDH1.
- pmet_HMR_0710 [cytosol] + 4.76463e-06 prot_O75874 [extracellular] -> AKG [cytosol] + CO2 [cytosol] + H+ [cytosol] + NADPH [cytosol]. (No1), encoded by IDH1.
- 4.76463e-06 prot_O75874 [extracellular] + pmet_HMR_3958 [mitochondria] -> AKG [mitochondria] + CO2 [mitochondria] + H+ [mitochondria] + NADPH [mitochondria]. (No1), encoded by IDH1.
- 4.76463e-06 prot_O75874 [extracellular] + pmet_HMR_4111 [cytosol] -> AKG [cytosol] + CO2 [cytosol]. (No1), encoded by IDH1.
- 4.76463e-06 prot_O75874 [extracellular] + pmet_HMR_4112 [mitochondria] -> AKG [mitochondria] + CO2 [mitochondria]. (No1), encoded by IDH1.